One subsystem of filtered-Reactions.tbl (DriesClose/Validation-PaRMMoSaHN), a genome-scale metabolic model of an organism or community that the file does not name: 7 reactions and 1 gene.

1. glycerol-3-phosphate dehydrogenase (menaquinone 7), EC 1.1.5.3
   Glycerol-3-phosphate + Menaquinone 7 → Glycerone-phosphate + mql7  (cytosol)
   Genes: MAHDIM_07115

2. sn-glycerol 3-phosphate:ubiquinone-8 oxidoreductase, EC 1.1.5.3
   Glycerol-3-phosphate + Ubiquinone-8 → Glycerone-phosphate + Ubiquinol-8  (cytosol)
   Genes: MAHDIM_07115

3. glycerol-3-phosphate dehydrogenase (menaquinone-8), EC 1.1.5.3
   Glycerol-3-phosphate + Menaquinone 8 → Glycerone-phosphate + Menaquinol 8  (cytosol)
   Genes: MAHDIM_07115

4. anaerobic glycerol-3-phosphate dehydrogenase, EC 1.1.5.3
   Glycerol-3-phosphate + 2-Demethylmenaquinone 8 → Glycerone-phosphate + 2-Demethylmenaquinol 8  (cytosol)
   Genes: MAHDIM_07115

5. glycerol-3-phosphate dehydrogenase (methylmenaquinone 7), EC 1.1.5.3
   Glycerol-3-phosphate + methylmenaquinone 7 → Glycerone-phosphate + methymenaquinol 7  (cytosol)
   Genes: MAHDIM_07115

6. sn-glycerol 3-phosphate:ubiquinone oxidoreductase, EC 1.1.5.3
   Glycerol-3-phosphate + Q → Glycerone-phosphate + QH2  (cytosol)
   Genes: MAHDIM_07115

7. sn-glycerol 3-phosphate:quinone oxidoreductase, EC 1.1.5.3
   Glycerol-3-phosphate + Chinone → Glycerone-phosphate + Quinol  (cytosol)
   Genes: MAHDIM_07115

Subsystem: glycerol-3-phosphate to fumarate electron transfer